Cyanoamino acid metabolism in Parabacteroides distasonis (strain ATCC 8503 / DSM 20701 / NCTC 11152)
Subsystem of Path2Models BMID000000140276, a genome-scale metabolic model of Parabacteroides distasonis (strain ATCC 8503 / DSM 20701 / NCTC 11152). It holds 8 reactions and 21 genes.
The model assigns no subsystems; reactions are grouped by the KEGG pathway of their KEGG reaction, so a group may be only a fragment of its pathway. Arrows are two-way because the pipeline did not curate directions.

1. 5,10-Methylenetetrahydrofolate:glycine hydroxymethyltransferase (MNXR2619_i), EC 2.1.2.1
   (6R)-5,10-methylenetetrahydrofolate + H2O + glycine <=> L-serine + (6S)-5,6,7,8-tetrahydrofolate  (intracellular)
   Genes: BDI_1271 or BDI_0312 or MetaCyc_GCNH_1503_MONOMER or MetaCyc_GCNH_1269_MONOMER

2. RXN-5341.c (MNXR22682_i), EC 3.2.1.21
   H2O + linamarin <=> beta-D-glucose + 2-hydroxy-2-methylpropanenitrile  (intracellular)
   Genes: BDI_0369 or BDI_1208 or BDI_2428 or BDI_3067 or BDI_3068 or BDI_3104 or MetaCyc_GCNH_369_MONOMER or MetaCyc_GCNH_2422_MONOMER or MetaCyc_GCNH_3061_MONOMER or MetaCyc_GCNH_3062_MONOMER

3. RXN-9674.c (MNXR23958_i), EC 3.2.1.21
   beta-D-glucose + (2R)-2-hydroxy-2-methylbutanenitrile <=> lotaustralin + H2O  (intracellular)
   Genes: BDI_0369 or BDI_1208 or BDI_2428 or BDI_3067 or BDI_3068 or BDI_3104 or MetaCyc_GCNH_369_MONOMER or MetaCyc_GCNH_2422_MONOMER or MetaCyc_GCNH_3061_MONOMER or MetaCyc_GCNH_3062_MONOMER

4. RXN-9588.c (MNXR12066_i), EC 3.2.1.-, 3.2.1.21
   H2O + dhurrin <=> beta-D-glucose + (S)-4-hydroxymandelonitrile  (intracellular)
   Genes: BDI_0369 or BDI_1208 or BDI_2428 or BDI_3067 or BDI_3068 or BDI_3104

5. amygdalin beta-glucosidase (MNXR8496_i), EC 3.2.1.117, 3.2.1.21
   H2O + (R)-amygdalin <=> (R)-prunasin + D-glucopyranose  (intracellular)
   Genes: BDI_0369 or BDI_1208 or BDI_2428 or BDI_3067 or BDI_3068 or BDI_3104

6. (R)-Prunasin beta-D-glucohydrolase (MNXR8497_i), EC 3.2.1.118, 3.2.1.21
   H2O + (R)-prunasin <=> mandelonitrile + D-glucopyranose  (intracellular)
   Genes: BDI_0369 or BDI_1208 or BDI_2428 or BDI_3067 or BDI_3068 or BDI_3104

7. L-aspartate:ammonia ligase (AMP-forming) (MNXR844_i), EC 6.3.1.1, 6.3.5.4
   H(+) + diphosphate(3-) + AMP + L-asparagine zwitterion <=> NH4(+) + ATP + L-aspartate(1-)  (intracellular)
   Genes: BDI_3717 or BDI_0324 or BDI_1705 or MetaCyc_GCNH_324_MONOMER or MetaCyc_GCNH_3711_MONOMER

8. L-Asparagine amidohydrolase (MNXR842_i), EC 3.5.1.1, 3.5.1.38, 3.5.5.4
   NH4(+) + L-aspartate(1-) <=> L-asparagine zwitterion + H2O  (intracellular)
   Genes: BDI_1705 or BDI_0324 or BDI_3717 or MetaCyc_GCNH_1701_MONOMER or MetaCyc_GCNH_1751_MONOMER

Genes: BDI_3717, BDI_0324, BDI_1705, MetaCyc_GCNH_324_MONOMER, MetaCyc_GCNH_3711_MONOMER, MetaCyc_GCNH_1701_MONOMER, MetaCyc_GCNH_1751_MONOMER, BDI_1271, BDI_0312, MetaCyc_GCNH_1503_MONOMER, MetaCyc_GCNH_1269_MONOMER, BDI_0369, BDI_1208, BDI_2428, BDI_3067, BDI_3068, BDI_3104, MetaCyc_GCNH_369_MONOMER, MetaCyc_GCNH_2422_MONOMER, MetaCyc_GCNH_3061_MONOMER, MetaCyc_GCNH_3062_MONOMER